De Novo Triacylglycerol Biosynthesis TG(i-22:0/i-22:0/a-17:0) (SMP0104361, PW105401)

Organism: Mus musculus
Category: Metabolic

Steps:
1. NADH + Dihydroxyacetone phosphate + Hydrogen Ion => NAD + Glycerol 3-phosphate; enzyme: Glycerol-3-phosphate dehydrogenase [NAD(+)], cytoplasmic (Gpd1)
2. Isodocosanoyl-CoA + Glycerol 3-phosphate => Coenzyme A + LPA(i-22:0/0:0); enzyme: Glycerol-3-phosphate acyltransferase 1, mitochondrial (Gpam)
3. Transport: LPA(i-22:0/0:0) [Mitochondrial Outer Membrane] => LPA(i-22:0/0:0) [Endoplasmic Reticulum Membrane]
4. LPA(i-22:0/0:0) + Isodocosanoyl-CoA => Coenzyme A + PA(i-22:0/i-22:0); enzyme: 1-acyl-sn-glycerol-3-phosphate acyltransferase beta (Agpat2)
5. Water + PA(i-22:0/i-22:0) => DG(i-22:0/i-22:0/0:0) + Phosphate; enzyme: Phosphatidate phosphatase LPIN1 (Lpin1)
6. DG(i-22:0/i-22:0/0:0) + Anteisoheptadecanoyl-CoA => Coenzyme A + TG(i-22:0/i-22:0/a-17:0); enzyme: Diacylglycerol O-acyltransferase 1 (Dgat1)

Linked pathways:
Glycolysis via Dihydroxyacetone phosphate

Proteins:
Diacylglycerol O-acyltransferase 1 (Dgat1, Q9Z2A7); Glycerol-3-phosphate acyltransferase 1, mitochondrial (Gpam, Q61586); Phosphatidate phosphatase LPIN1 (Lpin1, Q91ZP3); 1-acyl-sn-glycerol-3-phosphate acyltransferase beta (Agpat2, Q8K3K7); Glycerol-3-phosphate dehydrogenase [NAD(+)], cytoplasmic (Gpd1, P13707)

Metabolites:
Anteisoheptadecanoyl-CoA; Coenzyme A; DG(i-22:0/i-22:0/0:0); Dihydroxyacetone phosphate; Glycerol 3-phosphate; Hydrogen Ion; Isodocosanoyl-CoA; LPA(i-22:0/0:0); NAD; NADH; PA(i-22:0/i-22:0); Phosphate; TG(i-22:0/i-22:0/a-17:0); Water

Description:
A triglyceride (TG, triacylglycerol, TAG, or triacylglyceride) is an ester derived from glycerol and three fatty acids. Triglycerides are the main constituents of body fat in humans and other animals, as well as vegetable fat. They are also present in the blood to enable the bidirectional transference of adipose fat and blood glucose from the liver, and are a major component of human skin oils (Wikipedia). De novo biosynthesis of triglycerides is also known as the phosphatidic acid pathway, and it is mainly associated with the liver and adipose tissue. All membrane-localized enzymes are coloured dark green in the image. First, dihydroxyacetone phosphate (or glycerone phosphate) from glycolysis is used by the cytosolic enzyme glycerol-3-phosphate dehydrogenase [NAD(+)] to synthesize sn-glycerol 3-phosphate. Second, the mitochondrial outer membrane enzyme glycerol-3-phosphate acyltransferase esterifies an acyl-group to the sn-1 position of sn-glycerol 3-phosphate to form 1-acyl-sn-glycerol 3-phosphate (lysophosphatidic acid or LPA). The next three steps are localized to the endoplasmic reticulum membrane. The enzyme 1-acyl-sn-glycerol-3-phosphate acyltransferase converts LPA into phosphatidic acid (1,2-diacyl-sn-glycerol 3-phosphate) by esterifying an acyl-group to the sn-2 position of the glycerol backbone. Next, magnesium-dependent phosphatidate phosphatase catalyzes the conversion of phosphatidic acid into diacylglycerol. Last, the enzyme diacylglycerol O-acyltransferase synthesizes triacylglycerol from diacylglycerol and a fatty acyl-CoA.